Phenylalanine metabolism in Streptomyces griseus subsp. griseus NBRC 13350
Subsystem of KBase model GCF_000010605.1, a genome-scale metabolic model of Streptomyces griseus subsp. griseus NBRC 13350. It holds 6 reactions and 14 genes.
The model file names no subsystems; reactions are grouped by the subsystem or pathway that their identifiers have in BiGG, VMH, KEGG or MetaCyc, so a group may be only a fragment of its pathway.

1. 2-phenylacetamide amidohydrolase (rxn01843_c0), EC 3.5.1.4
   H2O + H+ + 2-Phenylacetamide ⇌ NH3 + PACT  (cytosol)
   Genes: SGR_RS18695

2. Phenylacetate:CoA ligase (rxn01842_c0), EC 6.2.1.30
   ATP + CoA + PACT → PPi + AMP + 2 H+ + Phenylacetyl-CoA  (cytosol)
   Genes: SGR_RS34035

3. (S)-3-hydroxyacyl-CoA:NAD+ oxidoreductase (rxn04750_c0), EC 1.1.1.157, 1.1.1.35
   NAD + 4 H+ + (3S)-3-Hydroxyadipyl-CoA ⇌ NADH + 3-Oxoadipyl-CoA  (cytosol)
   Genes: SGR_RS04815 and SGR_RS08045 and SGR_RS33235 and SGR_RS29650 and SGR_RS07230 and SGR_RS05680 and SGR_RS10575 and SGR_RS33230

4. 4-hydroxy-2-oxopentanoate pyruvate-lyase (acetaldehyde-forming) (rxn00540_c0), EC 4.1.3.39
   Pyruvate + Acetaldehyde ⇌ 4-Hydroxy-2-oxovalerate  (cytosol)
   Genes: SGR_RS02675

5. L-Phenylalanine:2-oxoglutarate aminotransferase (rxn00493_c0), EC 2.6.1.1, 2.6.1.5, 2.6.1.57
   2-Oxoglutarate + L-Phenylalanine ⇌ L-Glutamate + Phenylpyruvate  (cytosol)
   Genes: SGR_RS18060 and SGR_RS27185

6. Phenylpyruvate:oxygen oxidoreductase (hydroxylating,decarboxylating) (rxn00999_c0), EC 1.13.11.27
   O2 + Phenylpyruvate → CO2 + 2-Hydroxyphenylacetate  (cytosol)
   Genes: SGR_RS22940